NT5072 (franciscozorrilla/melanie_screen_GEMs): Exchange and demand reactions
Organism: an organism or community that the file does not name
151 reactions.

Boundary reactions, extracellular space, both ways: D-Glucose; H2O; 1,4-alpha-D-glucan; Meso-2,6-Diaminoheptanedioate; H+; 2 Hydroxymethyl phenol; 2-Phosphoglycolate; L-Leucine; 3-Hydroxypropanoate; 3-Oxoadipate; L-Alanine; Chloride; L-alanine-D-glutamate-meso-2,6-diaminoheptanedioate-D-alanine; Dextrin; L-Arabinose; L Arabinitol; Acetoacetate; Acetaldehyde; N-Acetyl-D-glucosamine; Choline; N-Acetyl-D-mannosamine; Phosphate; Riboflavin; R Acetoin; Ammonium; Adenine; L-Malate; D-Alanyl-D-alanine; D-Alanine; L-Glutamine; Glycine; L-Serine; L-Threonine; L-Arginine; Cys-Gly; Maltose; Maltotriose; Starch n=1200 repeat units (300 repeat units amylose, 900 repeat units amylopectin, corresponds to potatoe starch); Amylose (n=300 repeat units, alpha-1,4-glc); N-Acetyl-D-glucosamine(anhydrous)N-Acetylmuramic acid; D Arabinose; Fe3+; L-Lysine; Ornithine; L-Aspartate; Potassium; L-Proline; Cellobiose; Methanol; Alpha Methyl D glucoside; Beta Methylglucoside; Butyrate (n-C4:0); Benzoate; Calcium; Cellulose (n=6 repeating units); Citrate; Magnesium; Mn2+; Co2+; Zinc; Succinate; Formate; CO2; Coenzyme A; L-Carnitine; Cytosine; Cu2+; O2; L-Glutamate; Diacetyl; Deoxycytidine; Deoxyribose; D-Serine; Ethanolamine; Fe2+; D-Fructose; Sn-Glycero-3-phosphocholine; Sn-Glycero-3-phospho-1-inositol; Glycerophosphoserine; D-Galactose; Beta D-Galactose; D-Glucosamine; Reduced glutathione; Glycerol 3-phosphate; Glycine betaine; Glycolate; Glycogen (n=1500 repeat units) (glc alpha 1,4/6 glc); Glycerol; Oxidized glutathione; Hydrogen peroxide; Guanine; Hydrogen sulfide; Protoheme; L-Histidine; 4-Hydroxyphenylacetate; Hypoxanthine; L-Isoleucine; Myo-Inositol; Lactose; D-Mannose; Two linked disacharide pentapeptide murein units (uncrosslinked, middle of chain); Two disacharide linked murein units, pentapeptide crosslinked tetrapeptide (A2pm->D-ala) (middle of chain); Two disacharide linked murein units, pentapeptide corsslinked tripeptide (A2pm->A2pm) (middle of chain); Three linked disacharide pentapeptide murein units (uncrosslinked, middle of chain); Three disacharide linked murein units (pentapeptide crosslinked tetrapeptide (A2pm->D-ala) tetrapeptide corsslinked tetrapeptide (A2pm->D-ala)) (middle of chain); Two disacharide linked murein units, tetrapeptide corsslinked tetrapeptide (A2pm->D-ala) (middle of chain); Three disacharide linked murein units (tetrapeptide crosslinked tetrapeptide (A2pm->D-ala) & tetrapeptide corsslinked tetrapeptide (A2pm->D-ala)) (middle of chain); Two linked disacharide pentapeptide and tetrapeptide murein units (uncrosslinked, middle of chain); Two linked disacharide tetrapeptide murein units (uncrosslinked, middle of chain); Two linked disacharide tetrapeptide and tripeptide murein units (uncrosslinked, middle of chain); Two linked disacharide pentapeptide and tripeptide murein units (uncrosslinked, middle of chain); Melibiose; L-Methionine; L methionine R oxide; D-Mannitol; Molybdate; Undecaprenyl-diphospho-N-acetylmuramoyl-(N-acetylglucosamine)-L-ala-D-glu-meso-2,6-diaminopimeloyl-D-ala-D-ala; Undecaprenyl diphosphate; Methanesulfonate; NMN; Nitrite; UMP; Nitrate; Phenylacetic acid; (R)-Pantothenate; O-Phospho-L-serine; Putrescine; Pullulan (n=1200 repeat units, alpha-1,4 and alph-1,6 bounds); Sulfate; Urate; L-Valine; Raffinose; Spermidine; D-Ribose; Salicin; Sulfite; Sulfur; Sucrose; Tetrathionate; Thiamin; Trehalose; Thiosulfate; Trithionate; Undecaprenyl phosphate; Uracil; Xanthine.

Boundary reactions, cytosol, leaves the system: 4-Hydroxy-benzyl alcohol; 5'-deoxyribose; 4-hydroxy-5-methyl-3(2H)-furanone; Lipoate (protein bound); Molybdate.